One subsystem of GECKO model of TFA model of The Consensus Genome-Scale Metabolic Model of Yeast (SchubertP/DeleteriousGenes), a genome-scale metabolic model of Saccharomyces cerevisiae S288C: 30 reactions and 12 genes.

reaction | equation | compartment | EC | gene rule | PMID
D-arabinose 1-dehydrogenase (NAD) | D-arabinose + NAD + 4.61594 D-arabinose 1-dehydrogenase => D-arabinono-1,4-lactone + H+ + NADH + flux forward coupling for R_ARAB1D1 | cytoplasm | 1.1.1.116 | ARA2 [YMR041C] | 17097644
D-arabinono-1,4-lactone oxidase | D-arabinono-1,4-lactone + oxygen + 11.3193 D-arabinono-1,4-lactone oxidase => dehydro-D-arabinono-1,4-lactone + H+ + hydrogen peroxide + flux forward coupling for R_r_0319 | cytoplasm | 1.1.3.37 | ALO1 [YML086C] | 10508108
S-formylglutathione hydralase | H2O + S-formylglutathione + 1.06691 S-formylglutathione hydrolase => formate + glutathione + H+ + flux forward coupling for R_SFGTHi | cytoplasm | 3.1.2.12 | YJL068C | -
beta-glucosidase (methyl-alpha-D-glucoside) | H2O + methyl alpha-D-glucopyranoside <=> D-glucose + methanol | cytoplasm | 3.2.1.21 | - | -
arabinose reductase (D-arabinose) | D-arabinose + H+ + NADPH => NADP(+) + D-arabinitol + flux forward coupling for R_r_4491 | cytoplasm | - | - | -
D-arabinose 1-dehydrogenase (NADP) | D-arabinose + NADP(+) + 3.33883 D-arabinose dehydrogenase [NAD(P)+] heavy chain => D-arabinono-1,4-lactone + H+ + NADPH + flux forward coupling for R_ARAB1D2 | cytoplasm | 1.1.1.117 | ARA1 [YBR149W] | -
Carboxylic ester hydrolases | acetate + H+ + Hydroquinone => H2O + 4-hydroxyphenyl acetate + flux forward coupling for R_r_4569 | cytoplasm | 3.1.1.-, 3.1.1.2 | - | -
3-oxopropanoate carboxy-lyase | H+ + 3-oxopropanoate => acetaldehyde + CO2 + flux forward coupling for R_r_4575 | cytoplasm | 4.1.1.-, 4.2.1.155 | - | -
Probable amidase (EC 3.5.1.4) | ammonium + Acrylic acid + 6.12507 Probable amidase => H2O + Acrylamide + flux forward coupling for R_AMID5 | cytoplasm | 3.5.1.4 | AMD2 [YDR242W] | -
Probable amidase (EC 3.5.1.4) (rev) | H2O + Acrylamide + 6.12507 Probable amidase => ammonium + Acrylic acid + flux reverse coupling for R_AMID5 | cytoplasm | 3.5.1.4 | AMD2 [YDR242W] | -
4-nitrophenyl phosphate phosphohydrolase | H2O + 4-nitrophenyl phosphate + 0.54034 Phosphoglycolate phosphatase => H+ + phosphate + 4-nitrophenol | cytoplasm | 3.1.3.41 | PHO13 [YDL236W] | -
4-nitrophenyl phosphate phosphohydrolase (rev) | H+ + phosphate + 4-nitrophenol + 0.54034 Phosphoglycolate phosphatase => H2O + 4-nitrophenyl phosphate | cytoplasm | 3.1.3.41 | PHO13 [YDL236W] | -
Fatty aldehyde dehydrogenase HFD1 (EC 1.2.1.3) | H2O + NAD + trans-3-Chloroallyl aldehyde + 10.0975 Fatty aldehyde dehydrogenase HFD1 => 2 H+ + NADH + trans-3-Chloroacrylic acid + flux forward coupling for R_r_4303 | cytoplasm | 1.2.1.3 | HFD1 [YMR110C] | -
Fatty aldehyde dehydrogenase HFD1 (EC 1.2.1.3) (rev) | 2 H+ + NADH + trans-3-Chloroacrylic acid + 10.0975 Fatty aldehyde dehydrogenase HFD1 => H2O + NAD + trans-3-Chloroallyl aldehyde + flux reverse coupling for R_r_4303 | cytoplasm | 1.2.1.3 | HFD1 [YMR110C] | -
Fatty aldehyde dehydrogenase HFD1 (EC 1.2.1.3) | H2O + NAD + cis-3-Chloroallyl aldehyde + 10.2214 Fatty aldehyde dehydrogenase HFD1 => 2 H+ + NADH + cis-3-Chloroacrylic acid + flux forward coupling for R_r_4304 | cytoplasm | 1.2.1.3 | HFD1 [YMR110C] | -
Fatty aldehyde dehydrogenase HFD1 (EC 1.2.1.3) (rev) | 2 H+ + NADH + cis-3-Chloroacrylic acid + 10.2214 Fatty aldehyde dehydrogenase HFD1 => H2O + NAD + cis-3-Chloroallyl aldehyde + flux reverse coupling for R_r_4304 | cytoplasm | 1.2.1.3 | HFD1 [YMR110C] | -
Chloroacetaldehyde:NAD+ oxidoreductase | H2O + NAD + Chloroacetaldehyde + 7.40481 Fatty aldehyde dehydrogenase HFD1 => 2 H+ + NADH + Chloroacetic acid + flux forward coupling for R_r_4305 | cytoplasm | 1.2.1.3 | HFD1 [YMR110C] | -
Chloroacetaldehyde:NAD+ oxidoreductase (rev) | 2 H+ + NADH + Chloroacetic acid + 7.40481 Fatty aldehyde dehydrogenase HFD1 => H2O + NAD + Chloroacetaldehyde + flux reverse coupling for R_r_4305 | cytoplasm | 1.2.1.3 | HFD1 [YMR110C] | -
Aldehyde:NAD+ oxidoreductase | H2O + NAD + Perillyl aldehyde + 6.03653 Fatty aldehyde dehydrogenase HFD1 => 2 H+ + NADH + Perillic acid + flux forward coupling for R_r_4306 | cytoplasm | 1.2.1.3 | HFD1 [YMR110C] | -
Aldehyde:NAD+ oxidoreductase (rev) | 2 H+ + NADH + Perillic acid + 6.03653 Fatty aldehyde dehydrogenase HFD1 => H2O + NAD + Perillyl aldehyde + flux reverse coupling for R_r_4306 | cytoplasm | 1.2.1.3 | HFD1 [YMR110C] | -
D-ribulokinase | ATP + D-ribulose + 2.79583 D-ribulokinase YDR109C => ADP + D-ribulose 5-phosphate + H+ + flux forward coupling for R_r_4757 | cytoplasm | 2.7.1.47 | YDR109C | -
D-ribulokinase (rev) | ADP + D-ribulose 5-phosphate + H+ + 2.79583 D-ribulokinase YDR109C => ATP + D-ribulose + flux reverse coupling for R_r_4757 | cytoplasm | 2.7.1.47 | YDR109C | -
2-Deoxy-D-glucose 6-phosphate phosphohydrolase (iso1) | H2O + 2-deoxy-D-glucose 6-phosphate + 1.87941 2-deoxyglucose-6-phosphate phosphatase 2 => phosphate + 2-deoxy-D-glucose + flux forward coupling for R_2DOXG6PP | cytoplasm | 3.1.3.68 | DOG2 [YHR043C] | -
2-Deoxy-D-glucose 6-phosphate phosphohydrolase (rev) (iso1) | phosphate + 2-deoxy-D-glucose + 1.87941 2-deoxyglucose-6-phosphate phosphatase 2 => H2O + 2-deoxy-D-glucose 6-phosphate + flux reverse coupling for R_2DOXG6PP | cytoplasm | 3.1.3.68 | DOG2 [YHR043C] | -
2-Deoxy-D-glucose 6-phosphate phosphohydrolase (iso2) | H2O + 2-deoxy-D-glucose 6-phosphate + 2.29856 2-deoxyglucose-6-phosphate phosphatase 1 => phosphate + 2-deoxy-D-glucose + flux forward coupling for R_2DOXG6PP | cytoplasm | 3.1.3.68 | DOG1 [YHR044C] | -
2-Deoxy-D-glucose 6-phosphate phosphohydrolase (rev) (iso2) | phosphate + 2-deoxy-D-glucose + 2.29856 2-deoxyglucose-6-phosphate phosphatase 1 => H2O + 2-deoxy-D-glucose 6-phosphate + flux reverse coupling for R_2DOXG6PP | cytoplasm | 3.1.3.68 | DOG1 [YHR044C] | -
urea hydro-lyase (cyanamide-forming) (iso1) | Urea + 0.725511 Cyanamide hydratase DDI2 => H2O + Cyanamide + flux forward coupling for R_r_4210 | cytoplasm | 4.2.1.69 | DDI3 [YFL061W] | -
urea hydro-lyase (cyanamide-forming) (rev) (iso1) | H2O + Cyanamide + 0.725511 Cyanamide hydratase DDI2 => Urea + flux reverse coupling for R_r_4210 | cytoplasm | 4.2.1.69 | DDI3 [YFL061W] | -
urea hydro-lyase (cyanamide-forming) (iso2) | Urea + 0.725511 Cyanamide hydratase DDI3 => H2O + Cyanamide + flux forward coupling for R_r_4210 | cytoplasm | 4.2.1.69 | DDI2 [YNL335W] | -
urea hydro-lyase (cyanamide-forming) (rev) (iso2) | H2O + Cyanamide + 0.725511 Cyanamide hydratase DDI3 => Urea + flux reverse coupling for R_r_4210 | cytoplasm | 4.2.1.69 | DDI2 [YNL335W] | -

Genes: AMD2, ARA2, ARA1, YJL068C, ALO1, PHO13, HFD1, YDR109C, DOG2, DOG1, DDI3, DDI2

Subsystem: Alternate carbon metabolism